A KEGG organism pathway
Organism: Propionimicrobium sp. PCR01-08-3 (Prokaryotes > Bacteria > Actinomycetota > Propionimicrobium) (part 5 of 6)
Genes are placed on KEGG's reference pathway by orthology. The organism may not use every step.

Further reactions:
- D-Ribulose 5-phosphate <=> D-Ribulose. ATP + D-Ribulose <=> ADP + D-Ribulose 5-phosphate (R01526, EC 2.7.1.16). Catalysed by L-ribulokinase: QQ658_06350.
- GTP <=> Guanosine 3'-diphosphate 5'-triphosphate. ATP + GTP <=> AMP + Guanosine 3'-diphosphate 5'-triphosphate (R00429, EC 2.7.6.5). Catalysed by GTP diphosphokinase / guanosine-3',5'-bis(diphosphate) 3'-diphosphatase: QQ658_05930.
- Guanosine 3'-diphosphate 5'-triphosphate <=> Guanosine 3',5'-bis(diphosphate). Guanosine 3'-diphosphate 5'-triphosphate + H2O <=> Guanosine 3',5'-bis(diphosphate) + Orthophosphate (R03409, EC 3.6.1.11, 3.6.1.40). Catalysed by exopolyphosphatase / guanosine-5'-triphosphate,3'-diphosphate pyrophosphatase: QQ658_01330.
- Guanosine 3',5'-bis(diphosphate) <=> GDP. Guanosine 3',5'-bis(diphosphate) + H2O <=> GDP + Diphosphate (R00336, EC 3.1.7.2). Catalysed by GTP diphosphokinase / guanosine-3',5'-bis(diphosphate) 3'-diphosphatase: QQ658_05930.
- GDP <=> GTP. GTP + Pyruvate <=> GDP + Phosphoenolpyruvate (R00430, EC 2.7.1.40). Catalysed by pyruvate kinase: pyk.
- Guanosine <=> Guanine. Guanosine + H2O <=> Guanine + D-Ribose (R01677, EC 3.2.2.1). Catalysed by purine nucleosidase: QQ658_03265.
- Guanine <=> GMP. GMP + Diphosphate <=> Guanine + 5-Phospho-alpha-D-ribose 1-diphosphate (R01229, EC 2.4.2.8). Catalysed by hypoxanthine phosphoribosyltransferase: hpt (QQ658_11165).
- Xanthosine <=> Xanthine. Xanthosine + H2O <=> Xanthine + D-Ribose (R02143, EC 3.2.2.1). Catalysed by purine nucleosidase: QQ658_03265.
- Xanthine <=> Xanthosine 5'-phosphate. Xanthosine 5'-phosphate + Diphosphate <=> Xanthine + 5-Phospho-alpha-D-ribose 1-diphosphate (R02142, EC 2.4.2.8). Catalysed by hypoxanthine phosphoribosyltransferase: hpt.
- Xanthosine 5'-phosphate <=> Xanthosine. Xanthosine 5'-phosphate + H2O <=> Xanthosine + Orthophosphate (R02719, EC 3.1.3.5). Catalysed by 5'-nucleotidase: QQ658_04320, QQ658_06720.
- dGTP <=> dGMP. dGTP + H2O <=> dGMP + Diphosphate (R01855, EC 3.6.1.-). Catalysed by XTP/dITP diphosphohydrolase: rdgB (QQ658_03025).
- dGTP <=> Deoxyguanosine. dGTP + H2O <=> Deoxyguanosine + Triphosphate (R01856, EC 3.1.5.1). Catalysed by dGTPase: QQ658_07790.
- Deoxyguanosine <=> dGMP. dGMP + H2O <=> Deoxyguanosine + Orthophosphate (R01968, EC 3.1.3.5). Catalysed by 5'-nucleotidase: QQ658_04320, QQ658_06720.
- Dihydrofolate <=> Folate. Dihydrofolate + NAD+ <=> Folate + NADH + H+ (R02235, EC 1.5.1.3). Catalysed by dihydrofolate reductase: QQ658_03035.
- Folate <=> Tetrahydrofolate. Tetrahydrofolate + 2 NAD+ <=> Folate + 2 NADH + 2 H+ (R00937, EC 1.5.1.3). Catalysed by dihydrofolate reductase: QQ658_03035.
- Tetrahydrofolate <=> 10-Formyltetrahydrofolate. 10-Formyltetrahydrofolate + H2O <=> Formate + Tetrahydrofolate (R00944, EC 3.5.1.10). Catalysed by formyltetrahydrofolate deformylase: QQ658_02655.
- Folinic acid <=> 5,10-Methenyltetrahydrofolate. ATP + Folinic acid + H+ <=> ADP + Orthophosphate + 5,10-Methenyltetrahydrofolate (R02301, EC 6.3.3.2). Catalysed by 5-formyltetrahydrofolate cyclo-ligase: QQ658_00540.
- Tetrahydrofolate <=> 10-Formyltetrahydrofolate. L-Methionyl-tRNA + 10-Formyltetrahydrofolate <=> Tetrahydrofolate + N-Formylmethionyl-tRNA (R03940, EC 2.1.2.9). Catalysed by methionyl-tRNA formyltransferase: fmt (QQ658_06070).
- Tetrahydrofolate <=> 5,10-Methenyltetrahydrofolate. 5'-Phosphoribosylglycinamide + 5,10-Methenyltetrahydrofolate + H2O <=> 5'-Phosphoribosyl-N-formylglycinamide + Tetrahydrofolate (R04326, EC 2.1.2.2). Catalysed by phosphoribosylglycinamide formyltransferase 1: purN.
- Folate <=> Tetrahydrofolate. Tetrahydrofolate + 2 NADP+ <=> Folate + 2 NADPH + 2 H+ (R00940, EC 1.5.1.3). Catalysed by dihydrofolate reductase: QQ658_03035.
- Dihydrofolate <=> Folate. Dihydrofolate + NADP+ <=> Folate + NADPH + H+ (R02236, EC 1.5.1.3). Catalysed by dihydrofolate reductase: QQ658_03035.
- L-Methionine <=> Methanethiol. O-Acetyl-L-homoserine + Methanethiol <=> L-Methionine + Acetate (R00651, EC 2.5.1.49). Catalysed by O-acetylhomoserine (thiol)-lyase: QQ658_07330.
- Thiosulfate <=> Sulfite. Thiosulfate + Cyanide ion <=> Sulfite + Thiocyanate (R01931, EC 2.8.1.1). Catalysed by thiosulfate/3-mercaptopyruvate sulfurtransferase: QQ658_11235.
- Adenylyl sulfate <=> P1,P4-Bis(5'-adenosyl)tetraphosphate. Adenylyl sulfate + ATP <=> Sulfate + P1,P4-Bis(5'-adenosyl)tetraphosphate (R01618, EC 2.7.7.53). Catalysed by ATP adenylyltransferase: QQ658_06935.
- Adenosine <=> Adenine. Adenosine + H2O <=> Adenine + D-Ribose (R01245, EC 3.2.2.1). Catalysed by purine nucleosidase: QQ658_03265.
- Adenosine <=> Adenine. Adenosine + Orthophosphate <=> Adenine + alpha-D-Ribose 1-phosphate (R01561, EC 2.4.2.1). Catalysed by purine-nucleoside/S-methyl-5'-thioadenosine phosphorylase / adenosine deaminase: QQ658_08885.
- AMP <=> Adenine. AMP + Diphosphate <=> Adenine + 5-Phospho-alpha-D-ribose 1-diphosphate (R00190, EC 2.4.2.7). Catalysed by adenine phosphoribosyltransferase: QQ658_05925.
- P1,P4-Bis(5'-adenosyl)tetraphosphate <=> ADP. ADP + ATP <=> Orthophosphate + P1,P4-Bis(5'-adenosyl)tetraphosphate (R00126, EC 2.7.7.53). Catalysed by ATP adenylyltransferase: QQ658_06935.
- dATP <=> dADP. dATP + Pyruvate <=> dADP + Phosphoenolpyruvate (R01138, EC 2.7.1.40). Catalysed by pyruvate kinase: pyk.
- dADP <=> dAMP. ATP + dAMP <=> ADP + dADP (R01547, EC 2.7.4.3). Catalysed by adenylate kinase: QQ658_02240.
- dAMP <=> Deoxyadenosine. dAMP + H2O <=> Deoxyadenosine + Orthophosphate (R02088, EC 3.1.3.5). Catalysed by 5'-nucleotidase: QQ658_04320, QQ658_06720.
- Deoxyadenosine <=> Deoxyinosine. Deoxyadenosine + H2O <=> Deoxyinosine + Ammonia (R02556, EC 3.5.4.4). Catalysed by adenosine deaminase: QQ658_11655.
- Methanesulfonic acid <=> Sulfite. Methanesulfonic acid + Reduced FMN + Oxygen <=> FMN + Sulfite + H2O + Formaldehyde (R10206, EC 1.14.14.34, 1.14.14.5). Catalysed by FMN reductase: QQ658_01780.
- Cob(I)yrinate a,c diamide <=> Adenosyl cobyrinate a,c diamide. Cob(I)yrinate a,c diamide + ATP <=> Adenosyl cobyrinate a,c diamide + Triphosphate (R05220, EC 2.5.1.17). Catalysed by cob(I)alamin adenosyltransferase: QQ658_05630; cob(I)alamin adenosyltransferase: cobO.
- 1-(5'-Phosphoribosyl)-5-amino-4-imidazolecarboxamide <=> 5-Amino-4-imidazolecarboxyamide. 1-(5'-Phosphoribosyl)-5-amino-4-imidazolecarboxamide + Diphosphate <=> 5-Amino-4-imidazolecarboxyamide + 5-Phospho-alpha-D-ribose 1-diphosphate (R04378, EC 2.4.2.7). Catalysed by adenine phosphoribosyltransferase: QQ658_05925.
- Inosine <=> Hypoxanthine. Inosine + H2O <=> Hypoxanthine + D-Ribose (R01770, EC 3.2.2.1). Catalysed by purine nucleosidase: QQ658_03265.
- IMP <=> Hypoxanthine. IMP + Diphosphate <=> Hypoxanthine + 5-Phospho-alpha-D-ribose 1-diphosphate (R01132, EC 2.4.2.8). Catalysed by hypoxanthine phosphoribosyltransferase: hpt.
- IMP <=> GMP. IMP + Ammonia + NADP+ <=> GMP + NADPH + H+ (R01134, EC 1.7.1.7). Catalysed by GMP reductase: QQ658_09125.
- Dimethylallyl diphosphate <=> tRNA containing 6-isopentenyladenosine. Dimethylallyl diphosphate + tRNA adenine <=> Diphosphate + tRNA containing 6-isopentenyladenosine (R01122, EC 2.5.1.75). Catalysed by tRNA dimethylallyltransferase: miaA (QQ658_04650).
- 3-Methyl-2-oxobutanoic acid <=> L-Valine. L-Valine + Pyruvate <=> 3-Methyl-2-oxobutanoic acid + L-Alanine (R01215, EC 2.6.1.66). Catalysed by alanine-synthesizing transaminase: QQ658_08085.
- 3-Methyl-2-oxobutanoic acid <=> [Dihydrolipoyllysine-residue (2-methylpropanoyl)transferase] S-(2-methylpropanoyl)dihydrolipoyllysine. 3-Methyl-2-oxobutanoic acid + Enzyme N6-(lipoyl)lysine <=> [Dihydrolipoyllysine-residue (2-methylpropanoyl)transferase] S-(2-methylpropanoyl)dihydrolipoyllysine + CO2 (R01701, EC 1.2.4.4). Catalysed by 2-oxoisovalerate dehydrogenase E1 component subunit alpha: QQ658_14505; 2-oxoisovalerate dehydrogenase E1 component subunit beta: QQ658_14510; 2-oxoisovalerate dehydrogenase E1 component: QQ658_07605.
- 2-Oxobutanoate <=> 2-(alpha-Hydroxypropyl)thiamine diphosphate. 2-Oxobutanoate + Thiamin diphosphate <=> 2-(alpha-Hydroxypropyl)thiamine diphosphate + CO2 (R10996, EC 1.2.4.4). Catalysed by 2-oxoisovalerate dehydrogenase E1 component subunit alpha: QQ658_14505; 2-oxoisovalerate dehydrogenase E1 component subunit beta: QQ658_14510; 2-oxoisovalerate dehydrogenase E1 component: QQ658_07605.
- 2-(alpha-Hydroxypropyl)thiamine diphosphate <=> Enzyme N6-(S-propyldihydrolipoyl)lysine. 2-(alpha-Hydroxypropyl)thiamine diphosphate + Enzyme N6-(lipoyl)lysine <=> Enzyme N6-(S-propyldihydrolipoyl)lysine + Thiamin diphosphate (R10997, EC 1.2.4.4). Catalysed by 2-oxoisovalerate dehydrogenase E1 component subunit alpha: QQ658_14505; 2-oxoisovalerate dehydrogenase E1 component subunit beta: QQ658_14510; 2-oxoisovalerate dehydrogenase E1 component: QQ658_07605.
- (S)-3-Methyl-2-oxopentanoic acid <=> [Dihydrolipoyllysine-residue (2-methylpropanoyl)transferase] S-(2-methylbutanoyl)dihydrolipoyllysine. (S)-3-Methyl-2-oxopentanoic acid + Enzyme N6-(lipoyl)lysine <=> [Dihydrolipoyllysine-residue (2-methylpropanoyl)transferase] S-(2-methylbutanoyl)dihydrolipoyllysine + CO2 (R04225, EC 1.2.4.4). Catalysed by 2-oxoisovalerate dehydrogenase E1 component subunit alpha: QQ658_14505; 2-oxoisovalerate dehydrogenase E1 component subunit beta: QQ658_14510; 2-oxoisovalerate dehydrogenase E1 component: QQ658_07605.
- (S)-2-Methylbutanoyl-CoA <=> [Dihydrolipoyllysine-residue (2-methylpropanoyl)transferase] S-(2-methylbutanoyl)dihydrolipoyllysine. (S)-2-Methylbutanoyl-CoA + Enzyme N6-(dihydrolipoyl)lysine <=> CoA + [Dihydrolipoyllysine-residue (2-methylpropanoyl)transferase] S-(2-methylbutanoyl)dihydrolipoyllysine (R03174, EC 2.3.1.168). Catalysed by 2-oxoisovalerate dehydrogenase E2 component (dihydrolipoyl transacylase): QQ658_14520.
- alpha-D-Glucose <=> D-Fructose (R00878, EC 5.3.1.5). Catalysed by xylose isomerase: xylA (QQ658_03090).
- D-Fructose <=> D-Fructose 6-phosphate. ATP + D-Fructose <=> ADP + D-Fructose 6-phosphate (R00760, EC 2.7.1.4). Catalysed by fructokinase: QQ658_12535.
- D-Fructose 1-phosphate <=> Glycerone phosphate. D-Fructose 1-phosphate <=> Glycerone phosphate + D-Glyceraldehyde (R02568, EC 4.1.2.13). Catalysed by fructose-bisphosphate aldolase, class I: QQ658_13530; fructose-bisphosphate aldolase, class II: QQ658_02440, fbaA.
- D-Fructose 1-phosphate <=> D-Fructose 1,6-bisphosphate. ATP + D-Fructose 1-phosphate <=> ADP + D-Fructose 1,6-bisphosphate (R13203, EC 2.7.1.56). Catalysed by 1-phosphofructokinase: QQ658_12350.
- D-Fructose <=> D-Fructose 1-phosphate. Protein N(pi)-phospho-L-histidine + D-Fructose <=> Protein histidine + D-Fructose 1-phosphate (R03232, EC 2.7.1.202). Catalysed by fructose PTS system EIIA component: QQ658_02445; fructose PTS system EIIBC or EIIC component: QQ658_02455, QQ658_02745.
- alpha-D-Glucose <=> beta-D-Glucose (R01602, EC 5.1.3.3). Catalysed by aldose 1-epimerase: QQ658_12920.
- beta-D-Glucose <=> beta-D-Glucose 6-phosphate. ATP + beta-D-Glucose <=> ADP + beta-D-Glucose 6-phosphate (R01600, EC 2.7.1.2). Catalysed by glucokinase: QQ658_12875.
- beta-D-Glucose <=> beta-D-Glucose 6-phosphate. Polyphosphate + beta-D-Glucose <=> Polyphosphate + beta-D-Glucose 6-phosphate (R02187, EC 2.7.1.63). Catalysed by polyphosphate glucokinase: QQ658_00070, QQ658_07085.
- CTP <=> CMP. CTP + H2O <=> CMP + Diphosphate (R00515, EC 3.6.1.-). Catalysed by nucleoside triphosphate pyrophosphatase: QQ658_02790.
- CMP <=> Cytidine. CMP + H2O <=> Cytidine + Orthophosphate (R00511, EC 3.1.3.5). Catalysed by 5'-nucleotidase: QQ658_04320, QQ658_06720.
- Uracil <=> Cytosine. Cytosine + H2O <=> Uracil + Ammonia (R00974, EC 3.5.4.1). Catalysed by cytosine/creatinine deaminase: QQ658_07215.
- Uracil <=> Pseudouridine 5'-phosphate. Uracil + D-Ribose 5-phosphate <=> Pseudouridine 5'-phosphate + H2O (R01055, EC 4.2.1.70). Catalysed by pseudouridylate synthase: QQ658_01975.
- CDP <=> CMP. ATP + CMP <=> ADP + CDP (R00512, EC 2.7.4.25). Catalysed by CMP/dCMP kinase: cmk (QQ658_06160).
- dCTP <=> dUTP. dCTP + H2O <=> dUTP + Ammonia (R02325, EC 3.5.4.13). Catalysed by dCTP deaminase: dcd (QQ658_00335).
- dUDP <=> dUMP. ATP + dUMP <=> ADP + dUDP (R02098, EC 2.7.4.9). Catalysed by dTMP kinase: tmk.
- 5-Aminopentanoate <=> D-Proline (R02825, EC 1.4.1.12). Catalysed by 2,4-diaminopentanoate dehydrogenase: ord (QQ658_14535).
- Glutaconyl-1-CoA <=> Crotonoyl-CoA. Glutaconyl-1-CoA <=> Crotonoyl-CoA + CO2 (R03028, EC 1.3.8.6, 7.2.4.5). Catalysed by carboxybiotin decarboxylase: QQ658_07045.
- (2R,5S)-2,5-Diaminohexanoate <=> 2-Amino-5-oxohexanoate. (2R,5S)-2,5-Diaminohexanoate + H2O + NAD+ <=> 2-Amino-5-oxohexanoate + Ammonia + NADH + H+ (R04687, EC 1.4.1.12). Catalysed by 2,4-diaminopentanoate dehydrogenase: ord.
- (2R,5S)-2,5-Diaminohexanoate <=> 2-Amino-5-oxohexanoate. (2R,5S)-2,5-Diaminohexanoate + H2O + NADP+ <=> 2-Amino-5-oxohexanoate + Ammonia + NADPH + H+ (R04688, EC 1.4.1.12). Catalysed by 2,4-diaminopentanoate dehydrogenase: ord.
- L-Serine <=> D-Serine (R00589, EC 5.1.1.10). Catalysed by amino-acid racemase: QQ658_07390.
- L-Serine <=> Dehydroalanine. L-Serine <=> Dehydroalanine + H2O (R00590, EC 4.3.1.17). Catalysed by L-serine dehydratase: QQ658_08200.
- L-Serine <=> 5,10-Methylenetetrahydromethanopterin. L-Serine + 5,6,7,8-Tetrahydromethanopterin <=> 5,10-Methylenetetrahydromethanopterin + Glycine + H2O (R09099, EC 2.1.2.1). Catalysed by glycine hydroxymethyltransferase: QQ658_00340.
- D-Glycerate <=> 2-Hydroxy-3-oxopropanoate. D-Glycerate + NAD+ <=> 2-Hydroxy-3-oxopropanoate + NADH + H+ (R01745, EC 1.1.1.60). Catalysed by 2-hydroxy-3-oxopropionate reductase: QQ658_10275, QQ658_13725.
- D-Glycerate <=> 2-Hydroxy-3-oxopropanoate. D-Glycerate + NADP+ <=> 2-Hydroxy-3-oxopropanoate + NADPH + H+ (R01747, EC 1.1.1.60). Catalysed by 2-hydroxy-3-oxopropionate reductase: QQ658_10275, QQ658_13725.
- N-Acetyl-D-glucosamine <=> N-Acetyl-D-mannosamine (R01207, EC 5.1.3.8). Catalysed by N-acylglucosamine 2-epimerase: QQ658_09215.
- Chitobiose <=> N-Acetyl-D-glucosamine. Chitobiose + H2O <=> 2 N-Acetyl-D-glucosamine (R00022, EC 3.2.1.52). Catalysed by hexosaminidase: QQ658_12900.
- Hydroxyproline <=> L-1-Pyrroline-3-hydroxy-5-carboxylate. Hydroxyproline + NAD+ <=> L-1-Pyrroline-3-hydroxy-5-carboxylate + NADH + H+ (R03291, EC 1.5.1.2). Catalysed by pyrroline-5-carboxylate reductase: QQ658_09185, proC.
- Hydroxyproline <=> L-1-Pyrroline-3-hydroxy-5-carboxylate. Hydroxyproline + NADP+ <=> L-1-Pyrroline-3-hydroxy-5-carboxylate + NADPH + H+ (R03293, EC 1.5.1.2). Catalysed by pyrroline-5-carboxylate reductase: QQ658_09185, proC.
- alpha-D-Ribose 1-phosphate <=> D-Ribose 5-phosphate (R01057, EC 5.4.2.2). Catalysed by phosphoglucomutase: pgm.
- UMP <=> UTP. UTP + H2O <=> UMP + Diphosphate (R00662, EC 3.6.1.-). Catalysed by nucleoside triphosphate pyrophosphatase: QQ658_02790.
- UMP <=> Uridine. UMP + H2O <=> Uridine + Orthophosphate (R00963, EC 3.1.3.5). Catalysed by 5'-nucleotidase: QQ658_04320, QQ658_06720.
- UMP <=> Uracil. UMP + Diphosphate <=> Uracil + 5-Phospho-alpha-D-ribose 1-diphosphate (R00966, EC 2.4.2.9). Catalysed by uracil phosphoribosyltransferase: upp (QQ658_14785).
- Thiamin diphosphate <=> Thiamin monophosphate. Thiamin diphosphate + H2O <=> Thiamin monophosphate + Orthophosphate (R00615, EC 3.6.1.-). Catalysed by ribosome biogenesis GTPase / thiamine phosphate phosphatase: rsgA.
- Thiamin diphosphate <=> Thiamin triphosphate. Thiamin diphosphate + ADP <=> Thiamin triphosphate + AMP (R11319, EC 2.7.4.3). Catalysed by adenylate kinase: QQ658_02240.
- D-Tagaturonate <=> D-Fructuronate (R11624, EC 5.1.2.7). Catalysed by tagaturonate epimerase: QQ658_04365.
- 1-Phosphatidyl-D-myo-inositol <=> Phosphatidyl-myo-inositol monomannoside. GDP-D-mannose + 1-Phosphatidyl-D-myo-inositol <=> GDP + Phosphatidyl-myo-inositol monomannoside (R12038, EC 2.4.1.345). Catalysed by phosphatidyl-myo-inositol alpha-mannosyltransferase: QQ658_06950.
- Triacylated phosphatidyl-myo-inositol dimannoside <=> Triacylated phosphatidyl-myo-inositol trimannoside. GDP-D-mannose + Triacylated phosphatidyl-myo-inositol dimannoside <=> GDP + Triacylated phosphatidyl-myo-inositol trimannoside (R11994, EC 2.4.1.-). Catalysed by alpha-1,6-mannosyltransferase: QQ658_02350.
- Menaquinone <=> Menaquinol. Menaquinone + H+ + NADH <=> Menaquinol + NAD+ (R02964, EC 1.6.5.2). Catalysed by NAD(P)H dehydrogenase (quinone): QQ658_03220.
- 2-Polyprenyl-6-methoxy-1,4-benzoquinone <=> 2-Polyprenyl-3-methyl-6-methoxy-1,4-benzoquinone. 2-Polyprenyl-6-methoxy-1,4-benzoquinone + S-Adenosyl-L-methionine <=> 2-Polyprenyl-3-methyl-6-methoxy-1,4-benzoquinone + S-Adenosyl-L-homocysteine (R08774). Catalysed by demethylmenaquinone methyltransferase / 2-methoxy-6-polyprenyl-1,4-benzoquinol methylase: QQ658_01765.
- Links Ubiquinol and Ubiquinone. 2 Ubiquinol + Oxygen + 4 H+ <=> 2 Ubiquinone + 2 H2O + 4 H+ (R11325, EC 7.1.1.7). Catalysed by cytochrome bd ubiquinol oxidase subunit I: QQ658_12715; cytochrome bd ubiquinol oxidase subunit II: cydB (QQ658_12720).
- meso-2,6-Diaminoheptanedioate <=> UDP-N-acetylmuramoyl-L-alanyl-gamma-D-glutamyl-meso-2,6-diaminopimelate. ATP + UDP-N-acetylmuramoyl-L-alanyl-D-glutamate + meso-2,6-Diaminoheptanedioate <=> ADP + Orthophosphate + UDP-N-acetylmuramoyl-L-alanyl-gamma-D-glutamyl-meso-2,6-diaminopimelate (R02788, EC 6.3.2.13). Catalysed by UDP-N-acetylmuramoyl-L-alanyl-D-glutamate--2,6-diaminopimelate ligase: QQ658_08930.
- UDP-N-acetylmuramoyl-L-alanyl-gamma-D-glutamyl-meso-2,6-diaminopimelate <=> UDP-N-acetylmuramoyl-L-alanyl-D-glutamyl-6-carboxy-L-lysyl-D-alanyl-D-alanine. ATP + UDP-N-acetylmuramoyl-L-alanyl-gamma-D-glutamyl-meso-2,6-diaminopimelate + D-Alanyl-D-alanine <=> ADP + Orthophosphate + UDP-N-acetylmuramoyl-L-alanyl-D-glutamyl-6-carboxy-L-lysyl-D-alanyl-D-alanine (R04617, EC 6.3.2.10). Catalysed by UDP-N-acetylmuramoyl-tripeptide--D-alanyl-D-alanine ligase: murF (QQ658_08925).
- UDP-N-acetylmuramoyl-L-alanyl-D-glutamyl-6-carboxy-L-lysyl-D-alanyl-D-alanine <=> Undecaprenyl-diphospho-N-acetylmuramoyl-L-alanyl-D-glutamyl-meso-2,6-diaminopimeloyl-D-alanyl-D-alanine. UDP-N-acetylmuramoyl-L-alanyl-D-glutamyl-6-carboxy-L-lysyl-D-alanyl-D-alanine + di-trans,poly-cis-Undecaprenyl phosphate <=> UMP + Undecaprenyl-diphospho-N-acetylmuramoyl-L-alanyl-D-glutamyl-meso-2,6-diaminopimeloyl-D-alanyl-D-alanine (R05630, EC 2.7.8.13). Catalysed by phospho-N-acetylmuramoyl-pentapeptide-transferase: mraY (QQ658_08920).
- Undecaprenyl-diphospho-N-acetylmuramoyl-L-alanyl-D-glutamyl-meso-2,6-diaminopimeloyl-D-alanyl-D-alanine <=> Undecaprenyl-diphospho-N-acetylmuramoyl-(N-acetylglucosamine)-L-alanyl-D-glutamyl-meso-2,6-diaminopimeloyl-D-alanyl-D-alanine. Undecaprenyl-diphospho-N-acetylmuramoyl-L-alanyl-D-glutamyl-meso-2,6-diaminopimeloyl-D-alanyl-D-alanine + UDP-N-acetyl-alpha-D-glucosamine <=> Undecaprenyl-diphospho-N-acetylmuramoyl-(N-acetylglucosamine)-L-alanyl-D-glutamyl-meso-2,6-diaminopimeloyl-D-alanyl-D-alanine + UDP (R05032, EC 2.4.1.227). Catalysed by UDP-N-acetylglucosamine--N-acetylmuramyl-(pentapeptide) pyrophosphoryl-undecaprenol N-acetylglucosamine transferase: murG (QQ658_08905).
- Sucrose <=> D-Glucose + D-Fructose. Sucrose + H2O <=> D-Fructose + D-Glucose (R00801, EC 3.2.1.20, 3.2.1.26). Catalysed by alpha-glucosidase: QQ658_09670; beta-fructofuranosidase: QQ658_03555.
- Cellobiose <=> D-Glucose. Cellobiose + H2O <=> 2 D-Glucose (R00306, EC 3.2.1.21). Catalysed by beta-glucosidase: QQ658_09270.
- Cellodextrin <=> Cellobiose. Cellodextrin + (n-2) H2O <=> (n-2) D-Glucose + Cellobiose (R02887, EC 3.2.1.21). Catalysed by beta-glucosidase: QQ658_09270.
- beta-D-Glucoside <=> D-Glucose. beta-D-Glucoside + H2O <=> D-Glucose + ROH (R03527, EC 3.2.1.21). Catalysed by beta-glucosidase: QQ658_09270.
- D-Glucuronolactone <=> D-Glucarate. D-Glucuronolactone + NAD+ + 2 H2O <=> D-Glucarate + NADH + H+ (R02957, EC 1.2.1.3). Catalysed by aldehyde dehydrogenase (NAD+): QQ658_09815.
- 5-Dehydro-4-deoxy-D-glucarate <=> 2-Hydroxy-3-oxopropanoate. 5-Dehydro-4-deoxy-D-glucarate <=> Pyruvate + 2-Hydroxy-3-oxopropanoate (R02754, EC 4.1.2.20). Catalysed by 2-dehydro-3-deoxyglucarate aldolase: QQ658_12265.
- L-Xylulose <=> L-Xylulose 1-phosphate. ATP + L-Xylulose <=> ADP + L-Xylulose 1-phosphate (R01902, EC 2.7.1.5). Catalysed by rhamnulokinase: QQ658_01665.
- L-Arabinose <=> L-Ribulose (R01761, EC 5.3.1.4). Catalysed by L-arabinose isomerase: araA (QQ658_12935).
- O-Succinyl-L-homoserine <=> 2-Oxobutanoate. O-Succinyl-L-homoserine + H2O <=> 2-Oxobutanoate + Succinate + Ammonia (R00999, EC 2.5.1.48). Catalysed by cystathionine gamma-synthase: metB.
- O-Succinyl-L-homoserine <=> L-Homocysteine. O-Succinyl-L-homoserine + Hydrogen sulfide <=> L-Homocysteine + Succinate (R01288, EC 2.5.1.48). Catalysed by cystathionine gamma-synthase: metB.
- Indole-3-acetaldehyde <=> Indole-3-acetate. Indole-3-acetaldehyde + NAD+ + H2O <=> Indole-3-acetate + NADH + H+ (R02678, EC 1.2.1.3). Catalysed by aldehyde dehydrogenase (NAD+): QQ658_09815.
- 3-Hydroxyanthranilate <=> Cinnavalininate. 2 3-Hydroxyanthranilate + 4 Oxygen <=> Cinnavalininate + 2 Superoxide + 2 Hydrogen peroxide + 2 H+ (R02670, EC 1.11.1.21, 1.11.1.6). Catalysed by catalase: QQ658_13180; catalase-peroxidase: katG.
- Nicotinate D-ribonucleotide <=> Nicotinate. Nicotinate D-ribonucleotide + Diphosphate + ADP + Orthophosphate <=> Nicotinate + 5-Phospho-alpha-D-ribose 1-diphosphate + ATP + H2O + H+ (R01724, EC 6.3.4.21). Catalysed by nicotinate phosphoribosyltransferase: QQ658_02970.
- Nicotinate D-ribonucleotide <=> Deamino-NAD+. Deamino-NAD+ + H2O <=> AMP + Nicotinate D-ribonucleotide (R03004, EC 3.6.1.22). Catalysed by NAD+ diphosphatase: nudC (QQ658_05365).
- Nicotinate D-ribonucleotide <=> Nicotinate D-ribonucleoside. Nicotinate D-ribonucleotide + H2O <=> Nicotinate D-ribonucleoside + Orthophosphate (R03346, EC 3.1.3.5). Catalysed by 5'-nucleotidase: QQ658_04320, QQ658_06720.
- NAD+ <=> NADP+. ATP + NAD+ <=> ADP + NADP+ (R00104, EC 2.7.1.23). Catalysed by NAD+ kinase: QQ658_09905.
- NAD+ <=> Nicotinamide. NAD+ + Histone N6-acetyl-L-lysine + H2O <=> Nicotinamide + Histone-L-lysine + O-Acetyl-ADP-ribose + H+ (R10633, EC 2.3.1.286). Catalysed by NAD-dependent protein deacetylase/lipoamidase: QQ658_14695.
- NAD+ <=> Nicotinamide. NAD+ + Protein N6-acetyl-L-lysine + H2O <=> Nicotinamide + Protein lysine + O-Acetyl-ADP-ribose + H+ (R10634, EC 2.3.1.286). Catalysed by NAD-dependent protein deacetylase/lipoamidase: QQ658_14695.
- NAD+ <=> NADP+. NADPH + NAD+ + H+ <=> NADP+ + NADH + H+ (R13176, EC 7.1.1.1). Catalysed by proton-translocating NAD(P)+ transhydrogenase subunit alpha: QQ658_13275; proton-translocating NAD(P)+ transhydrogenase subunit beta: QQ658_13270.
- dGDP <=> dGTP. dGTP + Pyruvate <=> dGDP + Phosphoenolpyruvate (R01858, EC 2.7.1.40). Catalysed by pyruvate kinase: pyk.
- dGDP <=> dGMP. ATP + dGMP <=> ADP + dGDP (R02090, EC 2.7.4.8). Catalysed by guanylate kinase: gmk.
- dCDP <=> dCMP. ATP + dCMP <=> ADP + dCDP (R01665, EC 2.7.4.25). Catalysed by CMP/dCMP kinase: cmk.
- Links Enzyme N6-(lipoyl)lysine + 4-Methyl-2-oxopentanoate and [Dihydrolipoyllysine-residue (2-methylpropanoyl)transferase] S-(3-methylbutanoyl)dihydrolipoyllysine. 4-Methyl-2-oxopentanoate + Enzyme N6-(lipoyl)lysine <=> [Dihydrolipoyllysine-residue (2-methylpropanoyl)transferase] S-(3-methylbutanoyl)dihydrolipoyllysine + CO2 (R01702, EC 1.2.4.4). Catalysed by 2-oxoisovalerate dehydrogenase E1 component subunit alpha: QQ658_14505; 2-oxoisovalerate dehydrogenase E1 component subunit beta: QQ658_14510; 2-oxoisovalerate dehydrogenase E1 component: QQ658_07605.
- L-Alanine <=> Pyruvate. L-Alanine + NAD+ + H2O <=> Pyruvate + Ammonia + NADH + H+ (R00396, EC 1.4.1.1). Catalysed by alanine dehydrogenase: ald (QQ658_14570), ald (QQ658_14815).
- L-Alanine <=> D-Alanine (R00401, EC 5.1.1.1). Catalysed by alanine racemase: alr (QQ658_14525).
- L-Arginine <=> D-Arginine (R00567, EC 5.1.1.10). Catalysed by amino-acid racemase: QQ658_07390.
- Indole <=> L-Tryptophan. L-Serine + Indole <=> L-Tryptophan + H2O (R00674, EC 4.2.1.20). Catalysed by tryptophan synthase alpha chain: trpA; tryptophan synthase beta chain: trpB; tryptophan synthase beta chain: QQ658_02670.
- Pyridoxal phosphate <=> Pyridoxamine phosphate. Pyridoxamine phosphate + H2O + Oxygen <=> Pyridoxal phosphate + Ammonia + Hydrogen peroxide (R00277, EC 1.4.3.5). Catalysed by pyridoxamine 5'-phosphate oxidase: pdxH.
- Pyridoxamine phosphate <=> Pyridoxamine. ATP + Pyridoxamine <=> ADP + Pyridoxamine phosphate (R02493, EC 2.7.1.35). Catalysed by pyridoxine kinase: pdxY, QQ658_11230.
- D-Gluconic acid <=> D-Glucono-1,5-lactone. D-Glucono-1,5-lactone + H2O <=> D-Gluconic acid (R01519, EC 3.1.1.17). Catalysed by gluconolactonase: QQ658_01060, QQ658_06140.
- 2-Dehydro-3-deoxy-D-gluconate <=> (4S)-4,6-Dihydroxy-2,5-dioxohexanoate. 2-Dehydro-3-deoxy-D-gluconate + NAD+ <=> (4S)-4,6-Dihydroxy-2,5-dioxohexanoate + NADH + H+ (R01542, EC 1.1.1.127). Catalysed by 2-dehydro-3-deoxy-D-gluconate 5-dehydrogenase: QQ658_13730.
- O-Phospho-L-serine <=> L-Cysteine. O-Phospho-L-serine + Hydrogen sulfide <=> L-Cysteine + Orthophosphate (R07274, EC 2.5.1.47). Catalysed by cysteine synthase: cysK.
- Tryptamine <=> Indole-3-acetaldehyde. Tryptamine + H2O + Oxygen <=> Indole-3-acetaldehyde + Ammonia + Hydrogen peroxide (R02173, EC 1.4.3.4). Catalysed by monoamine oxidase: QQ658_11220.
- Androstenedione <=> Androsta-1,4-diene-3,17-dione. Androstenedione + Acceptor <=> Androsta-1,4-diene-3,17-dione + Reduced acceptor (R09884, EC 1.3.99.4). Catalysed by 3-oxosteroid 1-dehydrogenase: QQ658_01375, QQ658_13375.
- dTTP <=> dTMP. dTTP + H2O <=> dTMP + Diphosphate (R11323, EC 3.6.1.-). Catalysed by nucleoside triphosphate pyrophosphatase: QQ658_02790.
- Thymidine <=> dTMP. dTMP + H2O <=> Thymidine + Orthophosphate (R01569, EC 3.1.3.5). Catalysed by 5'-nucleotidase: QQ658_04320, QQ658_06720.
- Biotin <=> Biotinyl-5'-AMP. ATP + Biotin <=> Diphosphate + Biotinyl-5'-AMP (R01074, EC 6.3.4.15). Catalysed by BirA family transcriptional regulator, biotin operon repressor / biotin---[acetyl-CoA-carboxylase] ligase: QQ658_02805.
- Biotinyl-5'-AMP <=> Holo-[carboxylase]. Biotinyl-5'-AMP + Apo-[carboxylase] <=> AMP + Holo-[carboxylase] (R05145, EC 6.3.4.15). Catalysed by BirA family transcriptional regulator, biotin operon repressor / biotin---[acetyl-CoA-carboxylase] ligase: QQ658_02805.
- Urea <=> HCO3-. Urea + 2 H2O <=> HCO3- + 2 Ammonia (R13420, EC 3.5.1.5). Catalysed by urease subunit alpha: QQ658_10580; urease subunit gamma/beta: QQ658_10575.
- HCO3- <=> CO2. HCO3- + H+ <=> CO2 + H2O (R10092, EC 4.2.1.1). Catalysed by carbonic anhydrase: QQ658_07675.
- ADP-glucose <=> alpha-Maltose 1-phosphate. ADP-glucose + D-Glucose 1-phosphate <=> ADP + alpha-Maltose 1-phosphate (R11530, EC 2.4.1.342). Catalysed by alpha-maltose-1-phosphate synthase: glgA (QQ658_09725).
- alpha-Maltose 1-phosphate <=> Amylose. alpha-Maltose 1-phosphate + Amylose(n) <=> Orthophosphate + Amylose(n+2) (R09994, EC 2.4.99.16). Catalysed by starch synthase (maltosyl-transferring): QQ658_05680.
- Maltose <=> D-Glucose. Maltose + H2O <=> 2 D-Glucose (R00028, EC 3.2.1.20). Catalysed by alpha-glucosidase: QQ658_09670.
- Maltose <=> D-Glucose. Maltose + Orthophosphate <=> D-Glucose + beta-D-Glucose 1-phosphate (R01555, EC 2.4.1.8). Catalysed by maltose phosphorylase: QQ658_11275.
- Maltose <=> D-Glucose. Amylose + n D-Glucose <=> n Maltose (R05196, EC 2.4.1.25). Catalysed by 4-alpha-glucanotransferase: malQ.
- 4a-Hydroxytetrahydrobiopterin <=> Dihydrobiopterin. 4a-Hydroxytetrahydrobiopterin <=> Dihydrobiopterin + H2O (R04734, EC 4.2.1.96). Catalysed by 4a-hydroxytetrahydrobiopterin dehydratase: QQ658_13525.
- Tetrahydrobiopterin <=> 7,8-Dihydrobiopterin. Tetrahydrobiopterin + NADP+ <=> 7,8-Dihydrobiopterin + NADPH + H+ (R11765, EC 1.5.1.3). Catalysed by dihydrofolate reductase: QQ658_03035.
- Naringenin <=> Naringenin 7-O-beta-D-glucoside. Naringenin 7-O-beta-D-glucoside + H2O <=> Naringenin + beta-D-Glucose (R13081, EC 3.2.1.21). Catalysed by beta-glucosidase: QQ658_09270.
- Tyramine <=> 4-Hydroxyphenylacetaldehyde. Tyramine + H2O + Oxygen <=> 4-Hydroxyphenylacetaldehyde + Ammonia + Hydrogen peroxide (R02382, EC 1.4.3.4). Catalysed by monoamine oxidase: QQ658_11220.
- (S)-4-Hydroxymandelonitrile <=> Dhurrin. Dhurrin + H2O <=> (S)-4-Hydroxymandelonitrile + beta-D-Glucose (R10035, EC 3.2.1.21). Catalysed by beta-glucosidase: QQ658_09270.
- Reduced FMN <=> FMN. Reduced FMN + NADP+ <=> FMN + NADPH + H+ (R05706, EC 1.5.1.38). Catalysed by FMN reductase: QQ658_01780.
- L-Ribulose 5-phosphate <=> L-Ribulose. ATP + L-Ribulose <=> ADP + L-Ribulose 5-phosphate (R02439, EC 2.7.1.16). Catalysed by L-ribulokinase: QQ658_06350.
- D-Galactaro-1,4-lactone <=> 5-Dehydro-4-deoxy-D-glucarate (R10847, EC 5.5.1.27). Catalysed by D-galactarolactone cycloisomerase: QQ658_00260.
- Dopamine <=> 3,4-Dihydroxyphenylacetaldehyde. Dopamine + H2O + Oxygen <=> 3,4-Dihydroxyphenylacetaldehyde + Ammonia + Hydrogen peroxide (R04300, EC 1.4.3.4). Catalysed by monoamine oxidase: QQ658_11220.
- 3-Methoxytyramine <=> 3-Methoxy-4-hydroxyphenylacetaldehyde. 3-Methoxytyramine + H2O + Oxygen <=> 3-Methoxy-4-hydroxyphenylacetaldehyde + Hydrogen peroxide + Ammonia (R04890, EC 1.4.3.4). Catalysed by monoamine oxidase: QQ658_11220.
- 5-Oxoproline <=> L-Glutamate. ATP + 5-Oxoproline + 2 H2O <=> ADP + Orthophosphate + L-Glutamate (R00251, EC 3.5.2.9). Catalysed by 5-oxoprolinase (ATP-hydrolysing) subunit A: QQ658_13285.
- Propanoate <=> Propanoyl-CoA. ATP + Propanoate + CoA <=> AMP + Diphosphate + Propanoyl-CoA (R00925, EC 6.2.1.1). Catalysed by acetyl-CoA synthetase: acs.
- Propanoate <=> Propanoyl-CoA. Acetyl-CoA + Propanoate <=> Acetate + Propanoyl-CoA (R00928, EC 2.8.3.1). Catalysed by propionate CoA-transferase: QQ658_08420.
- Propanoate <=> Propanoyl phosphate. ATP + Propanoate <=> ADP + Propanoyl phosphate (R01353, EC 2.7.2.1). Catalysed by acetate kinase: QQ658_14285.
- D-Tagatose 6-phosphate <=> D-Tagatose 1,6-bisphosphate. D-Tagatose 6-phosphate + ATP <=> D-Tagatose 1,6-bisphosphate + ADP (R03236, EC 2.7.1.11). Catalysed by ATP-dependent phosphofructokinase / diphosphate-dependent phosphofructokinase: QQ658_09320.
- D-Tagatose 1,6-bisphosphate <=> D-Glyceraldehyde 3-phosphate. D-Tagatose 1,6-bisphosphate <=> Glycerone phosphate + D-Glyceraldehyde 3-phosphate (R01069, EC 4.1.2.40). Catalysed by tagatose 1,6-diphosphate aldolase GatY/KbaY: QQ658_09330.
- Glycerone <=> Glycerone phosphate. Phosphoenolpyruvate + Glycerone <=> Pyruvate + Glycerone phosphate (R01012, EC 2.7.1.121). Catalysed by phosphoenolpyruvate---glycerone phosphotransferase subunit DhaK: dhaK (QQ658_07725), dhaK (QQ658_08160), QQ658_12635; phosphoenolpyruvate---glycerone phosphotransferase subunit DhaL: dhaL (QQ658_07720), dhaL (QQ658_08155).
- 4-Aminobutyraldehyde <=> 4-Aminobutanoate. 4-Aminobutyraldehyde + NADP+ + H2O <=> 4-Aminobutanoate + NADPH + H+ (R01986, EC 1.2.1.3). Catalysed by aldehyde dehydrogenase (NAD+): QQ658_09815.
- 4-Aminobutyraldehyde <=> 4-Aminobutanoate. 4-Aminobutyraldehyde + NAD+ + H2O <=> 4-Aminobutanoate + NADH + H+ (R02549, EC 1.2.1.3). Catalysed by aldehyde dehydrogenase (NAD+): QQ658_09815.
- L-Noradrenaline <=> 3,4-Dihydroxymandelaldehyde. L-Noradrenaline + H2O + Oxygen <=> 3,4-Dihydroxymandelaldehyde + Ammonia + Hydrogen peroxide (R02532, EC 1.4.3.4). Catalysed by monoamine oxidase: QQ658_11220.

This pathway is Metabolic pathways - Propionimicrobium sp. PCR01-08-3.
KEGG pathway prop01100
